Riboflavin metabolism in Zea mays
Subsystem of v1 (niazchebuet/mazie_CH), a genome-scale metabolic model of Zea mays. It holds 12 reactions and 21 genes.
The model file names no subsystems; reactions are grouped by the subsystem or pathway that their identifiers have in BiGG, VMH, KEGG or MetaCyc, so a group may be only a fragment of its pathway.

1. GTP 7,8-8,9-dihydrolase (diphosphate-forming) (R00425[q])
   3 H2O + GTP → Diphosphate + Carboxyl-Group + 2,5-Diamino-6-(5-Phospho-D-Ribosylamino)Pyrimidin-4(3H)-One  ( Mesophyll plastid)
   Genes: LOC100282823 [GRMZM2G336908] or LOC100304324 [GRMZM2G105466] or LOC100282823 [GRMZM2G336908] or GRMZM2G103152 or LOC100282823 [GRMZM2G336908] or LOC100383821 [GRMZM2G156803] or LOC100282823 [GRMZM2G336908] or GRMZM2G086365 or LOC100304324 [GRMZM2G105466] or GRMZM2G103152 or LOC100304324 [GRMZM2G105466] or LOC100383821 [GRMZM2G156803] or LOC100304324 [GRMZM2G105466] or GRMZM2G086365 or GRMZM2G103152 or LOC100383821 [GRMZM2G156803] or GRMZM2G103152 or GRMZM2G086365 or LOC100383821 [GRMZM2G156803] or GRMZM2G086365 or LOC100282823 [GRMZM2G336908]

2. 2,5-Diamino-6-hydroxy-4-(5-phosphoribosylamino)-pyrimidine 2-aminohydrolase (R03459[q])
   H2O + 2,5-Diamino-6-(5-Phospho-D-Ribosylamino)Pyrimidin-4(3H)-One → Ammonia + 5-Amino-6-(5'-Phosphoribosylamino)Uracil  ( Mesophyll plastid)
   Genes: LOC101202729 [GRMZM2G090068] or LOC100191772 [GRMZM2G320099]

3. 5-amino-6-(5-phosphoribitylamino)uracil NADP+ 1'-oxidoreductase (R03458[q])
   H+ + NADPH + 5-Amino-6-(5'-Phosphoribosylamino)Uracil → NADP + 5-Amino-6-(5'-Phospho-D-Ribitylamino)Uracil  ( Mesophyll plastid)
   Genes: LOC101202729 [GRMZM2G090068] or LOC100191772 [GRMZM2G320099]

4. pyrimidine phosphatase (R07280[q])
   H2O + 5-Amino-6-(5'-Phospho-D-Ribitylamino)Uracil → Orthophosphate + 5-Amino-6-(1-D-Ribitylamino)Uracil  ( Mesophyll plastid)

5. 5-amino-6-(D-ribitylamino)uracil butanedionetransferase (R04457[q])
   5-Amino-6-(1-D-Ribitylamino)Uracil + Dihydroxy-Butanone-P → 2 H2O + Orthophosphate + 6,7-Dimethyl-8-(D-Ribityl)Lumazine  ( Mesophyll plastid)
   Genes: LOC100192579 [GRMZM2G033219]

6. 6,7-Dimethyl-8-(1-D-ribityl)lumazine 6,7-dimethyl-8-(1-D-ribityl)lumazine 2,3-butanediyltransferase (R00066[q])
   2 6,7-Dimethyl-8-(D-Ribityl)Lumazine → 5-Amino-6-(1-D-Ribitylamino)Uracil + Riboflavin  ( Mesophyll plastid)
   Genes: LOC100282978 [GRMZM2G009196]

7. ATP riboflavin 5'-phosphotransferase (R00549[p])
   ATP + Riboflavin → ADP + FMN  ( Bundle sheath plastid)
   Genes: LOC100280513 [GRMZM2G027115]

8. ATP FMN adenylyltransferase (R00161[p])
   ATP + FMN → Diphosphate + FAD  ( Bundle sheath plastid)
   Genes: LOC100217236 [GRMZM2G062585] or LOC100283340 [GRMZM2G102231] or LOC100217236 [GRMZM2G062585] or LOC541872 [isr1] or LOC100217236 [GRMZM2G062585] or GRMZM2G475293 or LOC100217236 [GRMZM2G062585] or LOC100280513 [GRMZM2G027115] or LOC100217236 [GRMZM2G062585] or LOC100274186 [GRMZM2G040300] or LOC100217236 [GRMZM2G062585] or LOC100285779 [GRMZM2G027166] or LOC100217236 [GRMZM2G062585] or LOC100193468 [GRMZM2G094978] or LOC100217236 [GRMZM2G062585] or LOC100280294 [GRMZM2G329040] or LOC100217236 [GRMZM2G062585] or AC208571.4_FGP001 or LOC100217236 [GRMZM2G062585] or LOC100501636 [GRMZM2G086869] or LOC100217236 [GRMZM2G062585] or LOC100284794 [GRMZM2G166931] or LOC100283340 [GRMZM2G102231] or LOC541872 [isr1] or LOC100283340 [GRMZM2G102231] or GRMZM2G475293 or LOC100283340 [GRMZM2G102231] or LOC100280513 [GRMZM2G027115] or LOC100283340 [GRMZM2G102231] or LOC100274186 [GRMZM2G040300] or LOC100283340 [GRMZM2G102231] or LOC100285779 [GRMZM2G027166] or LOC100283340 [GRMZM2G102231] or LOC100193468 [GRMZM2G094978] or LOC100283340 [GRMZM2G102231] or LOC100280294 [GRMZM2G329040] or LOC100283340 [GRMZM2G102231] or AC208571.4_FGP001 or LOC100283340 [GRMZM2G102231] or LOC100501636 [GRMZM2G086869] or LOC100283340 [GRMZM2G102231] or LOC100284794 [GRMZM2G166931] or LOC541872 [isr1] or GRMZM2G475293 or LOC541872 [isr1] or LOC100280513 [GRMZM2G027115] or LOC541872 [isr1] or LOC100274186 [GRMZM2G040300] or LOC541872 [isr1] or LOC100285779 [GRMZM2G027166] or LOC541872 [isr1] or LOC100193468 [GRMZM2G094978] or LOC541872 [isr1] or LOC100280294 [GRMZM2G329040] or LOC541872 [isr1] or AC208571.4_FGP001 or LOC541872 [isr1] or LOC100501636 [GRMZM2G086869] or LOC541872 [isr1] or LOC100284794 [GRMZM2G166931] or GRMZM2G475293 or LOC100280513 [GRMZM2G027115] or GRMZM2G475293 or LOC100274186 [GRMZM2G040300] or GRMZM2G475293 or LOC100285779 [GRMZM2G027166] or GRMZM2G475293 or LOC100193468 [GRMZM2G094978] or GRMZM2G475293 or LOC100280294 [GRMZM2G329040] or GRMZM2G475293 or AC208571.4_FGP001 or GRMZM2G475293 or LOC100501636 [GRMZM2G086869] or GRMZM2G475293 or LOC100284794 [GRMZM2G166931] or LOC100280513 [GRMZM2G027115] or LOC100274186 [GRMZM2G040300] or LOC100280513 [GRMZM2G027115] or LOC100285779 [GRMZM2G027166] or LOC100280513 [GRMZM2G027115] or LOC100193468 [GRMZM2G094978] or LOC100280513 [GRMZM2G027115] or LOC100280294 [GRMZM2G329040] or LOC100280513 [GRMZM2G027115] or AC208571.4_FGP001 or LOC100280513 [GRMZM2G027115] or LOC100501636 [GRMZM2G086869] or LOC100280513 [GRMZM2G027115] or LOC100284794 [GRMZM2G166931] or LOC100274186 [GRMZM2G040300] or LOC100285779 [GRMZM2G027166] or LOC100274186 [GRMZM2G040300] or LOC100193468 [GRMZM2G094978] or LOC100274186 [GRMZM2G040300] or LOC100280294 [GRMZM2G329040] or LOC100274186 [GRMZM2G040300] or AC208571.4_FGP001 or LOC100274186 [GRMZM2G040300] or LOC100501636 [GRMZM2G086869] or LOC100274186 [GRMZM2G040300] or LOC100284794 [GRMZM2G166931] or LOC100285779 [GRMZM2G027166] or LOC100193468 [GRMZM2G094978] or LOC100285779 [GRMZM2G027166] or LOC100280294 [GRMZM2G329040] or LOC100285779 [GRMZM2G027166] or AC208571.4_FGP001 or LOC100285779 [GRMZM2G027166] or LOC100501636 [GRMZM2G086869] or LOC100285779 [GRMZM2G027166] or LOC100284794 [GRMZM2G166931] or LOC100193468 [GRMZM2G094978] or LOC100280294 [GRMZM2G329040] or LOC100193468 [GRMZM2G094978] or AC208571.4_FGP001 or LOC100193468 [GRMZM2G094978] or LOC100501636 [GRMZM2G086869] or LOC100193468 [GRMZM2G094978] or LOC100284794 [GRMZM2G166931] or LOC100280294 [GRMZM2G329040] or AC208571.4_FGP001 or LOC100280294 [GRMZM2G329040] or LOC100501636 [GRMZM2G086869] or LOC100280294 [GRMZM2G329040] or LOC100284794 [GRMZM2G166931] or AC208571.4_FGP001 or LOC100501636 [GRMZM2G086869] or AC208571.4_FGP001 or LOC100284794 [GRMZM2G166931] or LOC100501636 [GRMZM2G086869] or LOC100284794 [GRMZM2G166931]

9. 2,5-Diamino-6-hydroxy-4-(5-phosphoribosylamino)-pyrimidine 2-aminohydrolase (R03459[p])
   H2O + 2,5-Diamino-6-(5-Phospho-D-Ribosylamino)Pyrimidin-4(3H)-One → Ammonia + 5-Amino-6-(5'-Phosphoribosylamino)Uracil  ( Bundle sheath plastid)
   Genes: LOC101202729 [GRMZM2G090068] or LOC100191772 [GRMZM2G320099]

10. 5-amino-6-(5-phosphoribitylamino)uracil NADP+ 1'-oxidoreductase (R03458[p])
   H+ + NADPH + 5-Amino-6-(5'-Phosphoribosylamino)Uracil → NADP + 5-Amino-6-(5'-Phospho-D-Ribitylamino)Uracil  ( Bundle sheath plastid)
   Genes: LOC101202729 [GRMZM2G090068] or LOC100191772 [GRMZM2G320099]

11. pyrimidine phosphatase (R07280[p])
   H2O + 5-Amino-6-(5'-Phospho-D-Ribitylamino)Uracil → Orthophosphate + 5-Amino-6-(1-D-Ribitylamino)Uracil  ( Bundle sheath plastid)

12. D-ribulose 5-phosphate formate-lyase (L-3,4-dihydroxybutan-2-one 4-phosphate-forming) (R07281[q])
   D-Ribulose 5-Phosphate → Carboxyl-Group + Dihydroxy-Butanone-P  ( Mesophyll plastid)
   Genes: LOC100282823 [GRMZM2G336908] or LOC100304324 [GRMZM2G105466] or LOC100282823 [GRMZM2G336908] or GRMZM2G103152 or LOC100282823 [GRMZM2G336908] or LOC100383821 [GRMZM2G156803] or LOC100282823 [GRMZM2G336908] or GRMZM2G086365 or LOC100304324 [GRMZM2G105466] or GRMZM2G103152 or LOC100304324 [GRMZM2G105466] or LOC100383821 [GRMZM2G156803] or LOC100304324 [GRMZM2G105466] or GRMZM2G086365 or GRMZM2G103152 or LOC100383821 [GRMZM2G156803] or GRMZM2G103152 or GRMZM2G086365 or LOC100383821 [GRMZM2G156803] or GRMZM2G086365 or LOC100282823 [GRMZM2G336908]